One subsystem of 856.21 (emmamglass/PATHGENN), a genome-scale metabolic model of Fusobacterium varium: 39 reactions and 53 genes.
The model file names no subsystems; reactions are grouped by the subsystem or pathway that their identifiers have in BiGG, VMH, KEGG or MetaCyc, so a group may be only a fragment of its pathway.
Gene identifiers with a prefix, such as mka:MK0192, appear to be sequence matches in KEGG and can belong to other species.

1. Magnesium-protoporphyrin IX chelatase, EC 6.6.1.1
   Mg + Protoporphyrin + H2O + ATP <=> Mg-protoporphyrin IX + ADP + Phosphate + 3 H+  (cytosol)
   Genes: mka:MK0192 or fva:FV113G1_31820 or ppd:Ppro_2084 or fva:FV113G1_31810

2. Atp:Cob(I)Alamin Co-Beta-Adenosyltransferase, EC 2.5.1.17
   Cbl + ATP <=> Triphosphate + Calomide  (cytosol)
   Genes: fva:FV113G1_32200 or tto:Thethe_02117 or tsc:TSC_c24750 or ful:C4N20_11695 or afw:Anae109_3587

3. Cobs, EC 2.7.8.26
   alpha-Ribazole + Adenosylcobinamide-GDP <=> GMP + Calomide + H+  (cytosol)
   Genes: fva:FV113G1_09750

4. ATP:cobinamide Cobeta-adenosyltransferase, EC 2.5.1.17
   Cobinamide + ATP <=> Adenosyl cobinamide + Triphosphate  (cytosol)
   Genes: tto:Thethe_02117 or tsc:TSC_c24750 or ful:C4N20_11695 or afw:Anae109_3587

5. ATP:cob(I)yrinic acid-a,c-diamide Cobeta-adenosyltransferase, EC 2.5.1.17
   Cob(I)yrinate diamide + ATP <=> Adenosyl cobyrinate diamide + Triphosphate  (cytosol)
   Genes: tto:Thethe_02117 or tsc:TSC_c24750 or ful:C4N20_11695 or afw:Anae109_3587

6. adenosylcobyric acid synthase (glutamine-hydrolysing), EC 6.3.5.10
   4 H2O + 4 ATP + 4 L-Glutamine + Adenosyl cobyrinate diamide <=> Adenosylcobyric acid + 4 ADP + 4 Phosphate + 4 L-Glutamate + 4 H+  (cytosol)
   Genes: fva:FV113G1_14450 or fva:FV113G1_23980

7. Cobyrinate:L-Glutamine Amido-Ligase (Adp-Forming), EC 6.3.5.11
   2 H2O + 2 ATP + 2 L-Glutamine + Cobyrinate <=> 2 ADP + 2 Phosphate + 2 L-Glutamate + 2 H+ + Cob(II)yrinate diamide  (cytosol)
   Genes: fva:FV113G1_14480

8. rxn06887, EC 6.3.5.9
   2 H2O + 2 ATP + 2 L-Glutamine + Hydrogenobyrinate <=> 2 ADP + 2 Phosphate + 2 L-Glutamate + 2 H+ + Hydrogenobyrinate diamide  (cytosol)
   Genes: fva:FV113G1_14480

9. Hydrogenobyrinic-Acid-A,C-Diamide:Cobalt Cobalt-Ligase (Adp-Forming), EC 6.6.1.2
   Hydrogenobyrinate diamide + H2O + ATP + Co2+ <=> Cob(II)yrinate diamide + ADP + Phosphate + 5 H+  (cytosol)
   Genes: fva:FV113G1_31930 or fva:FV113G1_31840

10. Adenosylcobinamide-Phosphate Synthase, EC 6.3.1.10
   Adenosylcobyric acid + ATP + (R)-1-Aminopropan-2-yl phosphate <=> Adenosyl cobinamide phosphate + ADP + Phosphate + H+  (cytosol)
   Genes: thv:ADU37_CDS17790 or ful:C4N20_15095

11. rxn04413, EC 2.7.1.156
   GTP + Adenosyl cobinamide <=> GDP + H+ + Adenosyl cobinamide phosphate  (cytosol)
   Genes: fva:FV113G1_09740

12. Adenosyl cobinamide phosphate guanyltransferase, EC 2.7.7.62
   GTP + Adenosyl cobinamide phosphate <=> Adenosylcobinamide-GDP + PPi  (cytosol)
   Genes: fva:FV113G1_09740

13. Adenosyl cobinamide kinase, EC 2.7.1.156
   Adenosyl cobinamide + ATP <=> Adenosyl cobinamide phosphate + ADP + H+  (cytosol)
   Genes: fva:FV113G1_09740

14. adenosylcobyric acid:(R)-1-aminopropan-2-ol ligase (ADP-forming), EC 6.3.1.10
   1-Aminopropan-2-ol + ATP + Adenosylcobyric acid <=> ADP + Phosphate + H+ + Adenosyl cobinamide  (cytosol)
   Genes: thv:ADU37_CDS17790 or ful:C4N20_15095

15. adenosylcobinamide amidohydrolase, EC 3.5.1.90
   1-Aminopropan-2-ol + Adenosylcobyric acid <=> H2O + Adenosyl cobinamide  (cytosol)
   Genes: fva:FV113G1_31850

16. L-threonine-O-3-phosphate carboxy-lyase, EC 4.1.1.81
   L-Threonine phosphate + H+ => (R)-1-Aminopropan-2-yl phosphate + CO2  (cytosol)
   Genes: fva:FV113G1_14470

17. Coproporphyrinogen-Iii:S-Adenosyl-L-Methionine Oxidoreductase(Decarboxylating), EC 1.3.98.3, 1.3.99.22
   CoproporphyrinogenIII + 2 S-Adenosyl-L-methionine <=> ProtoporphyrinogenIX + 2 5'-Deoxyadenosine + 2 CO2 + 2 L-Methionine  (cytosol)
   Genes: fmo:C4N19_07985 or pbq:C3V37_07745 or bhk:B4U37_15375 or mpz:Marpi_1579 or leq:BCB68_02415 or ful:C4N20_08985 or ctc:CTC_02538

18. S-Adenosyl-L-methionine:precorrin-3B C17-methyltransferase, EC 2.1.1.131
   Precorrin 3B + S-Adenosyl-L-methionine <=> Precorrin 4 + S-Adenosyl-homocysteine + 2 H+  (cytosol)
   Genes: ful:C4N20_15045

19. S-Adenosyl-L-Methionine:Cobalt-Precorrin-5B (C1)-Methyltransferase, EC 2.1.1.195
   S-Adenosyl-L-methionine + Cobalt-precorrin 5B <=> S-Adenosyl-homocysteine + Cobalt-precorrin 6 + H+  (cytosol)
   Genes: pth:PTH_0951 or fpa:FPR_29210 or fpr:FP2_02770 or fva:FV113G1_14500 or fpra:CG447_11805 or shi:Shel_21220

20. S-adenosyl-L-methionine:precorrin-4 C11 methyltransferase, EC 2.1.1.133
   Precorrin 4 + S-Adenosyl-L-methionine <=> Precorrin 5 + S-Adenosyl-homocysteine + H+  (cytosol)
   Genes: fva:FV113G1_14540 or mif:Metin_1179

21. Precorrin-4 C11-Methyltransferase, EC 2.1.1.133
   Cobalt-precorrin 4 + S-Adenosyl-L-methionine <=> Cobalt-precorrin 5 + S-Adenosyl-homocysteine  (cytosol)
   Genes: fva:FV113G1_14540 or mif:Metin_1179

22. precorrin-3B C17-methyltransferase, EC 2.1.1.131
   Cobalt-precorrin 3 + S-Adenosyl-L-methionine <=> Cobalt-precorrin 4 + S-Adenosyl-homocysteine + H+  (cytosol)
   Genes: ful:C4N20_15045

23. S-Adenosyl-L-methionine:precorrin-4 C20-methyltransferase, EC 2.1.1.130
   S-Adenosyl-L-methionine + Precorrin 2 <=> Precorrin 3A + S-Adenosyl-homocysteine + H+  (cytosol)
   Genes: ful:C4N20_15060 or fva:FV113G1_14530

24. S-adenosyl-L-methionine:cobalt-factor-II C20-methyltransferase, EC 2.1.1.151
   S-Adenosyl-L-methionine + Cobalt-precorrin 2 <=> Cobalt-factor III + S-Adenosyl-homocysteine + H+  (cytosol)
   Genes: ful:C4N20_15060 or fva:FV113G1_14530

25. Uroporphyrinogen Methyltransferase, EC 2.1.1.107
   2 S-Adenosyl-L-methionine + UroporphyrinogenIII <=> 2 S-Adenosyl-homocysteine + H+ + Precorrin 2  (cytosol)
   Genes: ful:C4N20_05705

26. S-Adenosyl-L-methionine:uroporphyrin-III C-methyltransferase, EC 1.3.1.76
   Precorrin 2 + NAD <=> NADH + 2 H+ + Sirohydrochlorin  (cytosol)
   Genes: fva:FV113G1_01260

27. Anaerobic Cobalt Chelatase, EC 4.99.1.3
   Co2+ + Sirohydrochlorin <=> Cobalt-precorrin 2 + 2 H+  (cytosol)
   Genes: fva:FV113G1_21380 or vbc:C5Q97_14600 or kal:KALB_1452

28. Sirohydrochlorin Ferrochelatase, EC 4.99.1.4
   Fe2+ + Sirohydrochlorin <=> Siroheme + 2 H+  (cytosol)
   Genes: fva:FV113G1_01260

29. Cobalt-Precorrin5A Hydrolase, EC 3.7.1.12
   H2O + Cobalt-precorrin 5 <=> H+ + Acetaldehyde + Cobalt-precorrin 5B  (cytosol)
   Genes: fva:FV113G1_14550

30. precorrin-6A reductase, EC 1.3.1.54
   NADPH + 2 H+ + Cobalt-precorrin 6 <=> Cobalt-precorrin 6B + NADP  (cytosol)
   Genes: ful:C4N20_15040

31. (S)-4-Amino-5-oxopentanoate 4,5-aminomutase, EC 5.4.3.8
   L-Glutamate1-semialdehyde <=> 5-Aminolevulinate  (cytosol)
   Genes: dsx:GD604_01420 or fva:FV113G1_01270

32. 5-Aminolevulinate hydro-lyase(adding 5-aminolevulinate and, EC 4.2.1.24
   2 5-Aminolevulinate => 2 H2O + H+ + Porphobilinogen  (cytosol)
   Genes: fva:FV113G1_01280

33. (4-[2-carboxyethyl]-3-[carboxymethyl]pyrrol-2-yl)methyltransferase (hydrolysing), EC 2.5.1.61, 4.3.1.8
   4 Porphobilinogen + H2O => Hydroxymethylbilane + 4 NH3  (cytosol)
   Genes: fva:FV113G1_01300

34. Hydroxymethylbilane hydro-lyase(cyclizing), EC 4.2.1.75
   Hydroxymethylbilane <=> UroporphyrinogenIII + H2O  (cytosol)
   Genes: ful:C4N20_05705

35. CobT, EC 2.4.2.21
   Dimethylbenzimidazole + Nicotinate ribonucleotide <=> H+ + Niacin + alpha-Ribazole 5'-phosphate  (cytosol)
   Genes: ful:C4N20_11000

36. alpha-ribazole 5-phosphate phosphatase, EC 3.1.3.73
   alpha-Ribazole 5'-phosphate + H2O => alpha-Ribazole + Phosphate  (cytosol)
   Genes: fva:FV113G1_09760 or lot:AXF11_05670

37. precorrin-6Y:NADP+ oxidoreductase, EC 1.3.1.54
   Precorrin 6B + NADP <=> Precorrin 6A + NADPH + H+  (cytosol)
   Genes: ful:C4N20_15040

38. precorrin-8X methylmutase, EC 5.4.1.2, 5.4.99.60
   Cobalt-precorrin 8 <=> Cobyrinate + H+  (cytosol)
   Genes: ful:C4N20_15080

39. Precorrin 8X 11,12-methylmutase, EC 5.4.1.2, 5.4.99.61
   Precorrin 8 + 3 H+ <=> Hydrogenobyrinate  (cytosol)
   Genes: ful:C4N20_15080

Genes: pth:PTH_0951, fpa:FPR_29210, fpr:FP2_02770, fva:FV113G1_14500, fpra:CG447_11805, shi:Shel_21220, fva:FV113G1_14540, mif:Metin_1179, fva:FV113G1_09750, fva:FV113G1_01300, mka:MK0192, fva:FV113G1_31820, ppd:Ppro_2084, fva:FV113G1_31810, fva:FV113G1_32200, tto:Thethe_02117, tsc:TSC_c24750, ful:C4N20_11695, afw:Anae109_3587, fva:FV113G1_09760, lot:AXF11_05670, fva:FV113G1_14470, fva:FV113G1_01280, fva:FV113G1_21380, vbc:C5Q97_14600, kal:KALB_1452, fmo:C4N19_07985, pbq:C3V37_07745, bhk:B4U37_15375, mpz:Marpi_1579, leq:BCB68_02415, ful:C4N20_08985, ctc:CTC_02538, ful:C4N20_15045, thv:ADU37_CDS17790, ful:C4N20_15095, dsx:GD604_01420, fva:FV113G1_01270, ful:C4N20_11000, fva:FV113G1_09740, fva:FV113G1_14550, fva:FV113G1_01260, fva:FV113G1_31930, fva:FV113G1_31840, fva:FV113G1_14450, fva:FV113G1_23980, ful:C4N20_15060, fva:FV113G1_14530, ful:C4N20_05705, ful:C4N20_15040, ful:C4N20_15080, fva:FV113G1_14480, fva:FV113G1_31850

Subsystem: Porphyrin and chlorophyll metabolism